Lactobacillus rhamnosus strain 988_LRHA (Tjmoutinho/Lactobacillus): Amino sugar and nucleotide sugar metabolism
Organism: Lacticaseibacillus rhamnosus
15 reactions and 17 genes.
The model file names no subsystems; reactions are grouped by the subsystem or pathway that their identifiers have in BiGG, VMH, KEGG or MetaCyc, so a group may be only a fragment of its pathway.

- ATP + L-Arabinose <=> ADP + H+ + beta-L-Arabinose 1-phosphate in the cytosol. ATP:L-arabinose 1-phosphotransferase (EC 2.7.1.46), encoded by 47715__SBML_DOTtSBML_DOT__peg_._2506.
- CDPparatose <=> CDPtyvelose in the cytosol. CDP-3,6-dideoxy-D-glucose 2-epimerase (EC 5.1.3.10), encoded by 47715__SBML_DOTtSBML_DOT__peg_._2896.
- N-Acetyl-D-glucosamine 6-phosphate <=> N-Acetyl-D-glucosamine1-phosphate in the cytosol. N-Acetyl-D-glucosamine 1-phosphate 1,6-phosphomutase (EC 5.4.2.3), encoded by 47715__SBML_DOTtSBML_DOT__peg_._3043 or 47715__SBML_DOTtSBML_DOT__peg_._61.
- UTP + N-Acetyl-D-glucosamine1-phosphate <=> PPi + UDP-N-acetylglucosamine in the cytosol. UTP:N-acetyl-alpha-D-glucosamine-1-phosphate uridylyltransferase (EC 2.7.7.23), encoded by (47715__SBML_DOTtSBML_DOT__peg_._682 and 47715__SBML_DOTtSBML_DOT__peg_._682) or 47715__SBML_DOTtSBML_DOT__peg_._2867.
- H2O + UDP-N-acetylglucosamine => UDP + N-Acetyl-D-mannosamine in the cytosol. UDP-N-acetyl-D-glucosamine 2-epimerase (EC 3.2.1.183, 5.1.3.14), encoded by 47715__SBML_DOTtSBML_DOT__peg_._2896.
- UDP-N-acetylglucosamine <=> UDP-N-acetyl-D-galactosamine in the cytosol. UDP-N-acetyl-D-glucosamine 4-epimerase (EC 5.1.3.2, 5.1.3.7), encoded by 47715__SBML_DOTtSBML_DOT__peg_._2839 or 47715__SBML_DOTtSBML_DOT__peg_._2891.
- UDP-N-acetylglucosamine <=> UDP-N-acetyl-D-mannosamine in the cytosol. UDP-N-acetyl-D-glucosamine 2-epimerase (EC 5.1.3.14), encoded by 47715__SBML_DOTtSBML_DOT__peg_._2896.
- UDP-N-acetylglucosamine + Phosphoenolpyruvate <=> Phosphate + UDP-N-acetylglucosamine enolpyruvate in the cytosol. Phosphoenolpyruvate:UDP-N-acetyl-D-glucosamine 1-carboxyvinyl-transferase (EC 2.5.1.7), encoded by 47715__SBML_DOTtSBML_DOT__peg_._664.
- NADP + UDP-MurNAc <=> NADPH + H+ + UDP-N-acetylglucosamine enolpyruvate in the cytosol. UDP-N-acetylmuramate:NADP+ oxidoreductase (EC 1.1.1.158, 1.3.1.98), encoded by 47715__SBML_DOTtSBML_DOT__peg_._1366.
- H2O + N-Acetyl-D-glucosamine 6-phosphate <=> Acetate + D-Glucosamine phosphate in the cytosol. N-Acetyl-D-glucosamine-6-phosphate amidohydrolase (EC 3.5.1.25), encoded by 47715__SBML_DOTtSBML_DOT__peg_._2557 or 47715__SBML_DOTtSBML_DOT__peg_._83.
- H2O + D-Glucosamine phosphate => NH3 + D-fructose-6-phosphate in the cytosol. D-glucosamine-6-phosphate aminohydrolase (ketol isomerizing) (EC 3.5.99.6), encoded by 47715__SBML_DOTtSBML_DOT__peg_._2763.
- D-Glucosamine1-phosphate <=> D-Glucosamine phosphate in the cytosol. D-Glucosamine 1-phosphate 1,6-phosphomutase (EC 5.4.2.10), encoded by 47715__SBML_DOTtSBML_DOT__peg_._1349 or 47715__SBML_DOTtSBML_DOT__peg_._1503.
- UDP-glucose <=> H2O + UDP-4-oxo-6-deoxy-D-glucose in the cytosol. UDP-glucose 4,6-hydro-lyase (UDP-4-dehydro-6-deoxy-D-glucose-forming) (EC 4.2.1.76), encoded by 47715__SBML_DOTtSBML_DOT__peg_._1909.
- Acetyl-CoA + D-Glucosamine1-phosphate => CoA + H+ + N-Acetyl-D-glucosamine1-phosphate in the cytosol. Acetyl-CoA:D-glucosamine-1-phosphate N-acetyltransferase (EC 2.3.1.157), encoded by 47715__SBML_DOTtSBML_DOT__peg_._682 and 47715__SBML_DOTtSBML_DOT__peg_._682.
- ATP + D-Galacturonate <=> ADP + H+ + D-Galacturonate 1-phosphate in the cytosol. ATP:D-galacturonate 1-phosphotransferase (EC 2.7.1.44), encoded by 47715__SBML_DOTtSBML_DOT__peg_._1664.

Genes: 47715__SBML_DOTtSBML_DOT__peg_._2506, 47715__SBML_DOTtSBML_DOT__peg_._2896, 47715__SBML_DOTtSBML_DOT__peg_._2839, 47715__SBML_DOTtSBML_DOT__peg_._2891, 47715__SBML_DOTtSBML_DOT__peg_._3043, 47715__SBML_DOTtSBML_DOT__peg_._61, 47715__SBML_DOTtSBML_DOT__peg_._2557, 47715__SBML_DOTtSBML_DOT__peg_._83, 47715__SBML_DOTtSBML_DOT__peg_._2763, 47715__SBML_DOTtSBML_DOT__peg_._1909, 47715__SBML_DOTtSBML_DOT__peg_._1366, 47715__SBML_DOTtSBML_DOT__peg_._664, 47715__SBML_DOTtSBML_DOT__peg_._682, 47715__SBML_DOTtSBML_DOT__peg_._1664, 47715__SBML_DOTtSBML_DOT__peg_._1349, 47715__SBML_DOTtSBML_DOT__peg_._1503, 47715__SBML_DOTtSBML_DOT__peg_._2867